Path2Models BMID000000142100: Lysine biosynthesis
Organism: Chlamydia psittaci C19/98
9 reactions and 8 genes.
The model assigns no subsystems; reactions are grouped by the KEGG pathway of their KEGG reaction, so a group may be only a fragment of its pathway. Arrows are two-way because the pipeline did not curate directions.

1. ATP:L-aspartate 4-phosphotransferase (MNXR861_i), EC 2.7.2.4
   ATP + L-aspartate(1-) <=> 4-phosphonato-L-aspartic acid(2-) + ADP  (intracellular)
   Genes: CPS0C_0772

2. L-Aspartate-4-semialdehyde:NADP+ oxidoreductase (phosphorylating) (MNXR832_i), EC 1.2.1.11
   H(+) + 4-phosphonato-L-aspartic acid(2-) + NADPH <=> L-aspartate 4-semialdehyde + NADP(+) + phosphate  (intracellular)
   Genes: CPS0C_0773

3. L-aspartate-4-semialdehyde hydro-lyase [adding pyruvate and cyclizing; (2S,4S)-4-hydroxy-2,3,4,5-tetrahydrodipicolinate-forming] (MNXR61396_i), EC 4.3.3.-, 4.3.3.7
   pyruvate + L-aspartate 4-semialdehyde <=> H(+) + H2O + (4S)-4-hydroxy-2,3,4,5-tetrahydro-(2S)-dipicolinate  (intracellular)
   Genes: CPS0C_0771

4. 2,3,4,5-Tetrahydrodipicolinate:NADP+ oxidoreductase (MNXR1556_i), EC 1.3.1.26
   H(+) + NADPH + (S)-2,3-dihydrodipicolinate <=> (S)-2,3,4,5-tetrahydrodipicolinate(2-) + NADP(+)  (intracellular)
   Genes: CPS0C_0774

5. LL-2,6-diaminoheptanedioate:2-oxoglutarate aminotransferase (MNXR33992_i), EC 2.6.1.83
   H(+) + H2O + (S)-2,3,4,5-tetrahydrodipicolinate(2-) + L-glutamate <=> 2-oxoglutarate + (2S,6S)-2,6-diaminopimelic acid dizwitterion  (intracellular)
   Genes: CPS0C_0280

6. LL-2,6-Diaminoheptanedioate 2-epimerase (MNXR1432_i), EC 5.1.1.7
   (2S,6S)-2,6-diaminopimelic acid dizwitterion <=> meso-2,6-diaminopimelic acid dizwitterion  (intracellular)
   Genes: CPS0C_0256

7. UDP-N-acetylmuramoyl-L-alanyl-D-glutamate:(L)-meso-2,6-diaminoheptanedioate gamma-ligase (ADP-forming) (MNXR5186_i), EC 6.3.2.13
   H(+) + UDP-N-acetylmuramoyl-L-alanyl-D-gamma-glutamyl-meso-2,6-diaminoheptanedioate(4-) + ADP + phosphate <=> ATP + meso-2,6-diaminopimelic acid dizwitterion + UDP-N-acetylmuramoyl-L-alanyl-D-glutamate(4-)  (intracellular)
   Genes: CPS0C_0413

8. 2,3,4,5-Tetrahydrodipicolinate:NAD+ oxidoreductase (MNXR15595_i), EC 1.3.1.26
   H(+) + NADH(2-) + (S)-2,3-dihydrodipicolinate <=> (S)-2,3,4,5-tetrahydrodipicolinate(2-) + NAD(+)  (intracellular)
   Genes: CPS0C_0774

9. UDP-N-acetylmuramoyl-L-alanyl-D-glutamyl-meso-2,6-diaminoheptanedioate:D-alanyl-D-alanine ligase(ADP-forming) (MNXR5251_i), EC 6.3.2.10, 6.3.2.15
   H(+) + UDP-N-acetylmuramoyl-L-alanyl-D-glutamyl-6-carboxy-L-lysyl-D-alanyl-D-alanine + ADP + phosphate <=> UDP-N-acetylmuramoyl-L-alanyl-D-gamma-glutamyl-meso-2,6-diaminoheptanedioate(4-) + ATP + D-alanyl-D-alanine  (intracellular)
   Genes: CPS0C_0933

Genes: CPS0C_0772, CPS0C_0773, CPS0C_0280, CPS0C_0933, CPS0C_0771, CPS0C_0774, CPS0C_0256, CPS0C_0413